Exchange and demand reactions in an organism or community that the file does not name
Subsystem of Acinetobacter (asaldivar93/cobra), a genome-scale metabolic model of an organism or community that the file does not name. It holds 109 reactions.

Boundary reactions, periplasm, both ways: H2O; CPD-17931.
Boundary reactions, cytosol, both ways: H2O; Acyl carrier protein; 5 Methyltetrahydropteroyltri L glutamate; Tetrahydropteroyltri L glutamate; Guanine34-in-tRNAs; S-Adenosyl-4-methylthio-2-oxobutanoate; Hpr-pi-phospho-L-histidines; Unsulfurated-Sulfur-Acceptors; a; LysW-C-Terminal-L-Glutamate; Cysteine-Desulfurase-L-cysteine; D-alanine-carrier-protein; Oxidized thioredoxin; Sulfur-Carrier-Proteins-ThiI; Thi-S; Fe4S4(+); (S)-2-Hydroxyglutarate.
Boundary reactions, periplasm, leaves the system: Sodium; Acyl carrier protein; Di trans poly cis Undecaprenyl diphosphate.
Boundary reactions, cytosol, leaves the system: Thymidine 5'-(trihydrogen diphosphate), P'-(6-deoxy-beta-L-mannopyranosyl) ester; Formamide; 2-Acetamido-2-deoxy-D-glucose; 2,4,5,6-pyrimidinetetrol; Ethanolamine; Alcohol; (2R)-(-)-2-hydroxypropylamine; Inorganic triphosphate; Cysteine-Desulfurase-L-cysteine; Glycolaldehyde; Fe4S4(2+); Hydrogen peroxide; Hpr-Histidine; Diphosphate; Phosphate; Nicotinamide adenine dinucleotide; Nicotinamide adenine dinucleotide phosphate; S-Adenosyl-L-homocysteine; (+)-dethiobiotin; entidad molecular.
Boundary reactions, extracellular, leaves the system: L-ALPHA-ALANINE; ARG; ASN; L-ASPARTATE; CYS; GLT; GLN; HIS; GLY; ILE; LEU; LYS; PHE; PRO; SER; THR; TRP; TYR; VAL; RIBOSE-5P; FRUCTOSE-16-DIPHOSPHATE; FRUCTOSE-6P; GAP; CPD-2961; 2-KETO-3-DEOXY-6-P-GLUCONATE; G3P; PHOSPHO-ENOL-PYRUVATE; PYRUVATE; ACETYL-COA; SUC; MAL; FUM; CIT; GLYCERATE; PPI; THIAMINE-PYROPHOSPHATE; RIBOFLAVIN; ADENOSYLCOBALAMIN; Ubiquinols; CO-A; FMN; 10-FORMYL-THF; FAD; GLUTATHIONE; 2-OCTAPRENYLPHENOL; METHYLENE-THF; PYRIDOXAL_PHOSPHATE; S-ADENOSYLMETHIONINE; THF; Menaquinols; PROTOHEME; GDP-MANNOSE; Glycogens; SUCROSE; HYDROGEN-MOLECULE; ETOH; PROPIONATE; PROPANE-1-2-DIOL; CPD-10353; BUTANEDIOL; FORMATE; CARBON-DIOXIDE; ACET; BUTYRIC_ACID; CARBON-MONOXIDE; PUTRESCINE; Poly-Hydroxybutyrate.